One subsystem of modelKMX_BGL (edkerk/pcSecYeastSpecies), a genome-scale metabolic model of an organism or community that the file does not name: 21465 reactions and 269 genes (part 25 of 97).
The model file names no subsystems; reactions are grouped by the subsystem or pathway that their identifiers have in BiGG, VMH, KEGG or MetaCyc, so a group may be only a fragment of its pathway.

3800. KLMA_50506_OG_M1_ERNG_FLIV_NG_Mns1p_complex ER demanosylation I
   5 H2O[endoplasmic reticulum] + KLMA_50506_OG_M1_M9 [endoplasmic reticulum] => 5 D-mannose [endoplasmic reticulum] + KLMA_50506_OG_M1_M8 [endoplasmic reticulum]

3801. KLMA_50506_OG_M1_M8_COPII_TransM_ERGL1B_sec_Sec12p_Sar1p_Sec23p_Sec24p_Bet1p_Bos1p_complex Pre budding complex forming for soluble proteins
   H2O[endoplasmic reticulum] + GTP [endoplasmic reticulum] + KLMA_50506_OG_M1_M8 [endoplasmic reticulum] => H+[endoplasmic reticulum] + GDP [endoplasmic reticulum] + phosphate [endoplasmic reticulum] + KLMA_50506_OG_M1_M8_COP_coated [endoplasmic reticulum]

3802. KLMA_50506_OG_M1_M8_COPII_common_ERGLA_Sec12p_Sar1p_Sec23p_Sec24p_Erv29p COPII formation
   KLMA_50506_OG_M1_M8_COP_coated [endoplasmic reticulum] => KLMA 50506 OG M1 M8 COP coated [cytoplasm]

3803. KLMA_50506_OG_M1_M8_COPII_common_ERGLA_Ypt1p_Uso1p_bug1p_Bet3p_Bet5p_Trs20p_Trs23p_Trs31p_Trs33p COPII fusion
   H2O [cytoplasm] + GTP [cytoplasm] + KLMA 50506 OG M1 M8 COP coated [cytoplasm] => H+ [cytoplasm] + phosphate [cytoplasm] + GDP [cytoplasm] + KLMA 50506 OG M1 M8[Golgi] [Golgi]

3804. KLMA 50506 OG M1 M9 ERAD misfold sec Kar2p complex
   22 H2O[endoplasmic reticulum] + 22 ATP [endoplasmic reticulum] + KLMA_50506_OG_M1_M9 [endoplasmic reticulum] => 22 H+[endoplasmic reticulum] + 22 phosphate [endoplasmic reticulum] + 22 ADP [endoplasmic reticulum] + KLMA_50506_OG_M1_M9_misf [endoplasmic reticulum]

3805. KLMA_50506_OG_M1_M9_ER demanosylation_s_ERAD3A_sec_Mns1p_complex
   5 H2O[endoplasmic reticulum] + KLMA_50506_OG_M1_M9_misf_G1 [endoplasmic reticulum] => 5 D-mannose [endoplasmic reticulum] + KLMA_50506_OG_M1_M9_misf_G2 [endoplasmic reticulum]

3806. KLMA_50506_OG_M1_M9_ERNG_FL_NG_Htm1p_Pdi1P complex ER demanosylation
   5 H2O[endoplasmic reticulum] + KLMA_50506_OG_M1_M9_misf_G2 [endoplasmic reticulum] => 5 D-mannose [endoplasmic reticulum] + KLMA_50506_OG_M1_M9_misf_G3 [endoplasmic reticulum]

3807. KLMA 50506 OG M1 M9 cycle accumulation sec acc kar2p complex
   220 H2O[endoplasmic reticulum] + 220 ATP [endoplasmic reticulum] + KLMA_50506_OG_M1_M9_misf2 [endoplasmic reticulum] => 220 H+[endoplasmic reticulum] + 220 phosphate [endoplasmic reticulum] + 220 ADP [endoplasmic reticulum] + KLMA_50506_OG_M1_M9_misfolding_acc [endoplasmic reticulum]

3808. KLMA 50507 ERAD misfold sec Kar2p complex
   21 H2O[endoplasmic reticulum] + 21 ATP [endoplasmic reticulum] + KLMA_50507 [endoplasmic reticulum] => 21 H+[endoplasmic reticulum] + 21 phosphate [endoplasmic reticulum] + 21 ADP [endoplasmic reticulum] + KLMA_50507_misf [endoplasmic reticulum]

3809. KLMA_30124_GPI_the luminal part of the protein is attached to a GPI anchor via a phosphoethanolaminethe luminal part of the protein is attached to a GPI anchor via a phosphoethanolamine_GPIR_complex
   6-O-2-O-((2-aminoethyl)phosphoryl)-alpha-D-mannosyl-(1-2)-{alpha-D-mannosyl-2-O-((2-aminoethyl)phosphoryl)-(1-2)-alpha-D-mannosyl-(1-6)-2-O-((2-aminoethyl)phosphoryl)-alpha-D-mannosyl-(1-4)-alpha-D-glucosaminyl}-O-acyl-1-phosphatidyl-1D-myo-inositol [endoplasmic reticulum] + KLMA_30124 [endoplasmic reticulum] => H2O[endoplasmic reticulum] + KLMA_30124_GPI_G1 [endoplasmic reticulum]

3810. KLMA_30124_GPI_removes the acyl chain from the inositol_Bst1p
   KLMA_30124_GPI_G1 [endoplasmic reticulum] => palmitate [endoplasmic reticulum membrane] + KLMA_30124_GPI_G2 [endoplasmic reticulum]

3811. KLMA 50507 cycle accumulation sec acc kar2p complex
   210 H2O[endoplasmic reticulum] + 210 ATP [endoplasmic reticulum] + KLMA_50507_misf2 [endoplasmic reticulum] => 210 H+[endoplasmic reticulum] + 210 phosphate [endoplasmic reticulum] + 210 ADP [endoplasmic reticulum] + KLMA_50507_misfolding_acc [endoplasmic reticulum]

3812. KLMA_50507_COPII_TransM_ERGL1B_sec_Sec12p_Sar1p_Sec23p_Sec24p_Bet1p_Bos1p_complex Pre budding complex forming for soluble proteins
   H2O[endoplasmic reticulum] + GTP [endoplasmic reticulum] + KLMA_50507 [endoplasmic reticulum] => H+[endoplasmic reticulum] + GDP [endoplasmic reticulum] + phosphate [endoplasmic reticulum] + KLMA_50507_COP_coated [endoplasmic reticulum]

3813. KLMA_50507_COPII_common_ERGLA_Sec12p_Sar1p_Sec23p_Sec24p_Erv29p COPII formation
   KLMA_50507_COP_coated [endoplasmic reticulum] => KLMA 50507 COP coated [cytoplasm]

3814. KLMA_50507_COPII_common_ERGLA_Ypt1p_Uso1p_bug1p_Bet3p_Bet5p_Trs20p_Trs23p_Trs31p_Trs33p COPII fusion
   H2O [cytoplasm] + GTP [cytoplasm] + KLMA 50507 COP coated [cytoplasm] => H+ [cytoplasm] + phosphate [cytoplasm] + GDP [cytoplasm] + KLMA_50507[Golgi] [Golgi]

3815. KLMA 50550 ERAD misfold sec Kar2p complex
   4 H2O[endoplasmic reticulum] + 4 ATP [endoplasmic reticulum] + KLMA_50550 [endoplasmic reticulum] => 4 H+[endoplasmic reticulum] + 4 phosphate [endoplasmic reticulum] + 4 ADP [endoplasmic reticulum] + KLMA_50550_misf [endoplasmic reticulum]

3816. KLMA 50550 cycle accumulation sec acc kar2p complex
   40 H2O[endoplasmic reticulum] + 40 ATP [endoplasmic reticulum] + KLMA_50550_misf2 [endoplasmic reticulum] => 40 H+[endoplasmic reticulum] + 40 phosphate [endoplasmic reticulum] + 40 ADP [endoplasmic reticulum] + KLMA_50550_misfolding_acc [endoplasmic reticulum]

3817. KLMA_50550_COPII_TransM_ERGL1B_sec_Sec12p_Sar1p_Sec23p_Sec24p_Bet1p_Bos1p_complex Pre budding complex forming for soluble proteins
   H2O[endoplasmic reticulum] + GTP [endoplasmic reticulum] + KLMA_50550 [endoplasmic reticulum] => H+[endoplasmic reticulum] + GDP [endoplasmic reticulum] + phosphate [endoplasmic reticulum] + KLMA_50550_COP_coated [endoplasmic reticulum]

3818. KLMA_50550_COPII_common_ERGLA_Sec12p_Sar1p_Sec23p_Sec24p_Erv29p COPII formation
   KLMA_50550_COP_coated [endoplasmic reticulum] => KLMA 50550 COP coated [cytoplasm]

3819. KLMA_50550_COPII_common_ERGLA_Ypt1p_Uso1p_bug1p_Bet3p_Bet5p_Trs20p_Trs23p_Trs31p_Trs33p COPII fusion
   H2O [cytoplasm] + GTP [cytoplasm] + KLMA 50550 COP coated [cytoplasm] => H+ [cytoplasm] + phosphate [cytoplasm] + GDP [cytoplasm] + KLMA_50550[Golgi] [Golgi]

3820. KLMA_50573_ERNG_FLI_NG_Cwh41p_complex ER Glycan trimming I
   2 H2O[endoplasmic reticulum] + KLMA_50573_G3M9 [endoplasmic reticulum] => 2 D-glucose[endoplasmic reticulum] + KLMA_50573_G2M9 [endoplasmic reticulum]

3821. KLMA_50573_ERNG_FLII_NG_Rot2p_complex ER Glycan trimming II
   2 H2O[endoplasmic reticulum] + KLMA_50573_G2M9 [endoplasmic reticulum] => 2 D-glucose[endoplasmic reticulum] + KLMA_50573_G1M9 [endoplasmic reticulum]

3822. KLMA_50573_ERNG_FLIII_NG_Rot2p_complex ER Glycan trimming III
   2 H2O[endoplasmic reticulum] + KLMA_50573_G1M9 [endoplasmic reticulum] => 2 D-glucose[endoplasmic reticulum] + KLMA_50573_M9 [endoplasmic reticulum]

3823. KLMA_50573_ERNG_FLIV_NG_Mns1p_complex ER demanosylation I
   2 H2O[endoplasmic reticulum] + KLMA_50573_M9 [endoplasmic reticulum] => 2 D-mannose [endoplasmic reticulum] + KLMA_50573_M8 [endoplasmic reticulum]

3824. KLMA_50573_M8_COPII_TransM_ERGL1B_sec_Sec12p_Sar1p_Sec23p_Sec24p_Bet1p_Bos1p_complex Pre budding complex forming for soluble proteins
   H2O[endoplasmic reticulum] + GTP [endoplasmic reticulum] + KLMA_50573_M8 [endoplasmic reticulum] => H+[endoplasmic reticulum] + GDP [endoplasmic reticulum] + phosphate [endoplasmic reticulum] + KLMA_50573_M8_COP_coated [endoplasmic reticulum]

3825. KLMA_50573_M8_COPII_common_ERGLA_Sec12p_Sar1p_Sec23p_Sec24p_Erv29p COPII formation
   KLMA_50573_M8_COP_coated [endoplasmic reticulum] => KLMA 50573 M8 COP coated [cytoplasm]

3826. KLMA_50573_M8_COPII_common_ERGLA_Ypt1p_Uso1p_bug1p_Bet3p_Bet5p_Trs20p_Trs23p_Trs31p_Trs33p COPII fusion
   H2O [cytoplasm] + GTP [cytoplasm] + KLMA 50573 M8 COP coated [cytoplasm] => H+ [cytoplasm] + phosphate [cytoplasm] + GDP [cytoplasm] + KLMA 50573 M8[Golgi] [Golgi]

3827. KLMA 50573 M9 ERAD misfold sec Kar2p complex
   8 H2O[endoplasmic reticulum] + 8 ATP [endoplasmic reticulum] + KLMA_50573_M9 [endoplasmic reticulum] => 8 H+[endoplasmic reticulum] + 8 phosphate [endoplasmic reticulum] + 8 ADP [endoplasmic reticulum] + KLMA_50573_M9_misf [endoplasmic reticulum]

3828. KLMA_50573_M9_ER demanosylation_s_ERAD3A_sec_Mns1p_complex
   2 H2O[endoplasmic reticulum] + KLMA_50573_M9_misf_G1 [endoplasmic reticulum] => 2 D-mannose [endoplasmic reticulum] + KLMA_50573_M9_misf_G2 [endoplasmic reticulum]

3829. KLMA_50573_M9_ERNG_FL_NG_Htm1p_Pdi1P complex ER demanosylation
   2 H2O[endoplasmic reticulum] + KLMA_50573_M9_misf_G2 [endoplasmic reticulum] => 2 D-mannose [endoplasmic reticulum] + KLMA_50573_M9_misf_G3 [endoplasmic reticulum]

3830. KLMA 50573 M9 cycle accumulation sec acc kar2p complex
   80 H2O[endoplasmic reticulum] + 80 ATP [endoplasmic reticulum] + KLMA_50573_M9_misf2 [endoplasmic reticulum] => 80 H+[endoplasmic reticulum] + 80 phosphate [endoplasmic reticulum] + 80 ADP [endoplasmic reticulum] + KLMA_50573_M9_misfolding_acc [endoplasmic reticulum]

3831. KLMA 50578 ERAD misfold sec Kar2p complex
   8 H2O[endoplasmic reticulum] + 8 ATP [endoplasmic reticulum] + KLMA_50578 [endoplasmic reticulum] => 8 H+[endoplasmic reticulum] + 8 phosphate [endoplasmic reticulum] + 8 ADP [endoplasmic reticulum] + KLMA_50578_misf [endoplasmic reticulum]

3832. KLMA 50578 cycle accumulation sec acc kar2p complex
   80 H2O[endoplasmic reticulum] + 80 ATP [endoplasmic reticulum] + KLMA_50578_misf2 [endoplasmic reticulum] => 80 H+[endoplasmic reticulum] + 80 phosphate [endoplasmic reticulum] + 80 ADP [endoplasmic reticulum] + KLMA_50578_misfolding_acc [endoplasmic reticulum]

3833. KLMA_50578_s_COPII_normal_ERGL1A_sec_Sec12p_Sar1p_Sec23p_Sec24p_Erv29p_Bet1p_Bos1p_complex Pre budding complex forming for soluble proteins
   H2O[endoplasmic reticulum] + GTP [endoplasmic reticulum] + KLMA_50578 [endoplasmic reticulum] => H+[endoplasmic reticulum] + GDP [endoplasmic reticulum] + phosphate [endoplasmic reticulum] + KLMA_50578_COP_coated [endoplasmic reticulum]

3834. KLMA_50578_COPII_common_ERGLA_Sec12p_Sar1p_Sec23p_Sec24p_Erv29p COPII formation
   KLMA_50578_COP_coated [endoplasmic reticulum] => KLMA 50578 COP coated [cytoplasm]

3835. KLMA_50578_COPII_common_ERGLA_Ypt1p_Uso1p_bug1p_Bet3p_Bet5p_Trs20p_Trs23p_Trs31p_Trs33p COPII fusion
   H2O [cytoplasm] + GTP [cytoplasm] + KLMA 50578 COP coated [cytoplasm] => H+ [cytoplasm] + phosphate [cytoplasm] + GDP [cytoplasm] + KLMA_50578[Golgi] [Golgi]

3836. KLMA 50597 ERAD misfold sec Kar2p complex
   H2O[endoplasmic reticulum] + ATP [endoplasmic reticulum] + KLMA_50597 [endoplasmic reticulum] => H+[endoplasmic reticulum] + phosphate [endoplasmic reticulum] + ADP [endoplasmic reticulum] + KLMA_50597_misf [endoplasmic reticulum]

3837. KLMA 50597 cycle accumulation sec acc kar2p complex
   10 H2O[endoplasmic reticulum] + 10 ATP [endoplasmic reticulum] + KLMA_50597_misf2 [endoplasmic reticulum] => 10 H+[endoplasmic reticulum] + 10 phosphate [endoplasmic reticulum] + 10 ADP [endoplasmic reticulum] + KLMA_50597_misfolding_acc [endoplasmic reticulum]

3838. KLMA_50597_COPII_TransM_ERGL1B_sec_Sec12p_Sar1p_Sec23p_Sec24p_Bet1p_Bos1p_complex Pre budding complex forming for soluble proteins
   H2O[endoplasmic reticulum] + GTP [endoplasmic reticulum] + KLMA_50597 [endoplasmic reticulum] => H+[endoplasmic reticulum] + GDP [endoplasmic reticulum] + phosphate [endoplasmic reticulum] + KLMA_50597_COP_coated [endoplasmic reticulum]

3839. KLMA_50597_COPII_common_ERGLA_Sec12p_Sar1p_Sec23p_Sec24p_Erv29p COPII formation
   KLMA_50597_COP_coated [endoplasmic reticulum] => KLMA 50597 COP coated [cytoplasm]

3840. KLMA_50597_COPII_common_ERGLA_Ypt1p_Uso1p_bug1p_Bet3p_Bet5p_Trs20p_Trs23p_Trs31p_Trs33p COPII fusion
   H2O [cytoplasm] + GTP [cytoplasm] + KLMA 50597 COP coated [cytoplasm] => H+ [cytoplasm] + phosphate [cytoplasm] + GDP [cytoplasm] + KLMA_50597[Golgi] [Golgi]

3841. KLMA_50609_ERNG_FLI_NG_Cwh41p_complex ER Glycan trimming I
   3 H2O[endoplasmic reticulum] + KLMA_50609_G3M9 [endoplasmic reticulum] => 3 D-glucose[endoplasmic reticulum] + KLMA_50609_G2M9 [endoplasmic reticulum]

3842. KLMA_50609_ERNG_FLII_NG_Rot2p_complex ER Glycan trimming II
   3 H2O[endoplasmic reticulum] + KLMA_50609_G2M9 [endoplasmic reticulum] => 3 D-glucose[endoplasmic reticulum] + KLMA_50609_G1M9 [endoplasmic reticulum]

3843. KLMA_50609_ERNG_FLIII_NG_Rot2p_complex ER Glycan trimming III
   3 H2O[endoplasmic reticulum] + KLMA_50609_G1M9 [endoplasmic reticulum] => 3 D-glucose[endoplasmic reticulum] + KLMA_50609_M9 [endoplasmic reticulum]

3844. KLMA_50609_ERNG_FLIV_NG_Mns1p_complex ER demanosylation I
   3 H2O[endoplasmic reticulum] + KLMA_50609_M9 [endoplasmic reticulum] => 3 D-mannose [endoplasmic reticulum] + KLMA_50609_M8 [endoplasmic reticulum]

3845. KLMA_50609_M8_COPII_TransM_ERGL1B_sec_Sec12p_Sar1p_Sec23p_Sec24p_Bet1p_Bos1p_complex Pre budding complex forming for soluble proteins
   H2O[endoplasmic reticulum] + GTP [endoplasmic reticulum] + KLMA_50609_M8 [endoplasmic reticulum] => H+[endoplasmic reticulum] + GDP [endoplasmic reticulum] + phosphate [endoplasmic reticulum] + KLMA_50609_M8_COP_coated [endoplasmic reticulum]

3846. KLMA_50609_M8_COPII_common_ERGLA_Sec12p_Sar1p_Sec23p_Sec24p_Erv29p COPII formation
   KLMA_50609_M8_COP_coated [endoplasmic reticulum] => KLMA 50609 M8 COP coated [cytoplasm]

3847. KLMA_50609_M8_COPII_common_ERGLA_Ypt1p_Uso1p_bug1p_Bet3p_Bet5p_Trs20p_Trs23p_Trs31p_Trs33p COPII fusion
   H2O [cytoplasm] + GTP [cytoplasm] + KLMA 50609 M8 COP coated [cytoplasm] => H+ [cytoplasm] + phosphate [cytoplasm] + GDP [cytoplasm] + KLMA 50609 M8[Golgi] [Golgi]

3848. KLMA 50609 M9 ERAD misfold sec Kar2p complex
   14 H2O[endoplasmic reticulum] + 14 ATP [endoplasmic reticulum] + KLMA_50609_M9 [endoplasmic reticulum] => 14 H+[endoplasmic reticulum] + 14 phosphate [endoplasmic reticulum] + 14 ADP [endoplasmic reticulum] + KLMA_50609_M9_misf [endoplasmic reticulum]

3849. KLMA_50609_M9_ER demanosylation_s_ERAD3A_sec_Mns1p_complex
   3 H2O[endoplasmic reticulum] + KLMA_50609_M9_misf_G1 [endoplasmic reticulum] => 3 D-mannose [endoplasmic reticulum] + KLMA_50609_M9_misf_G2 [endoplasmic reticulum]

3850. KLMA_50609_M9_ERNG_FL_NG_Htm1p_Pdi1P complex ER demanosylation
   3 H2O[endoplasmic reticulum] + KLMA_50609_M9_misf_G2 [endoplasmic reticulum] => 3 D-mannose [endoplasmic reticulum] + KLMA_50609_M9_misf_G3 [endoplasmic reticulum]

3851. KLMA 50609 M9 cycle accumulation sec acc kar2p complex
   140 H2O[endoplasmic reticulum] + 140 ATP [endoplasmic reticulum] + KLMA_50609_M9_misf2 [endoplasmic reticulum] => 140 H+[endoplasmic reticulum] + 140 phosphate [endoplasmic reticulum] + 140 ADP [endoplasmic reticulum] + KLMA_50609_M9_misfolding_acc [endoplasmic reticulum]

3852. KLMA 50625 ERAD misfold sec Kar2p complex
   14 H2O[endoplasmic reticulum] + 14 ATP [endoplasmic reticulum] + KLMA_50625 [endoplasmic reticulum] => 14 H+[endoplasmic reticulum] + 14 phosphate [endoplasmic reticulum] + 14 ADP [endoplasmic reticulum] + KLMA_50625_misf [endoplasmic reticulum]

3853. KLMA 50625 cycle accumulation sec acc kar2p complex
   140 H2O[endoplasmic reticulum] + 140 ATP [endoplasmic reticulum] + KLMA_50625_misf2 [endoplasmic reticulum] => 140 H+[endoplasmic reticulum] + 140 phosphate [endoplasmic reticulum] + 140 ADP [endoplasmic reticulum] + KLMA_50625_misfolding_acc [endoplasmic reticulum]

3854. KLMA_50625_COPII_TransM_ERGL1B_sec_Sec12p_Sar1p_Sec23p_Sec24p_Bet1p_Bos1p_complex Pre budding complex forming for soluble proteins
   H2O[endoplasmic reticulum] + GTP [endoplasmic reticulum] + KLMA_50625 [endoplasmic reticulum] => H+[endoplasmic reticulum] + GDP [endoplasmic reticulum] + phosphate [endoplasmic reticulum] + KLMA_50625_COP_coated [endoplasmic reticulum]

3855. KLMA_50625_COPII_common_ERGLA_Sec12p_Sar1p_Sec23p_Sec24p_Erv29p COPII formation
   KLMA_50625_COP_coated [endoplasmic reticulum] => KLMA 50625 COP coated [cytoplasm]

3856. KLMA_50625_COPII_common_ERGLA_Ypt1p_Uso1p_bug1p_Bet3p_Bet5p_Trs20p_Trs23p_Trs31p_Trs33p COPII fusion
   H2O [cytoplasm] + GTP [cytoplasm] + KLMA 50625 COP coated [cytoplasm] => H+ [cytoplasm] + phosphate [cytoplasm] + GDP [cytoplasm] + KLMA_50625[Golgi] [Golgi]

3857. KLMA_50637_GPI_removal of the unsaturated acyl chain at the sn-2 position of diacylglycerol to form lyso-GPI_Per1p
   H2O[endoplasmic reticulum] + KLMA_50637_GPI_G2 [endoplasmic reticulum] => oleate [endoplasmic reticulum] + KLMA_50637_GPI_G3 [endoplasmic reticulum]

3858. KLMA_50637_GPI_G6_M9_ER demanosylation_s_ERAD3A_sec_Mns1p_complex
   2 H2O[endoplasmic reticulum] + KLMA_50637_GPI_G6_M9_misf_G1 [endoplasmic reticulum] => 2 D-mannose [endoplasmic reticulum] + KLMA_50637_GPI_G6_M9_misf_G2 [endoplasmic reticulum]

3859. KLMA_50637_GPI_G6_M9_ERNG_FL_NG_Htm1p_Pdi1P complex ER demanosylation
   2 H2O[endoplasmic reticulum] + KLMA_50637_GPI_G6_M9_misf_G2 [endoplasmic reticulum] => 2 D-mannose [endoplasmic reticulum] + KLMA_50637_GPI_G6_M9_misf_G3 [endoplasmic reticulum]

3860. KLMA 50637 GPI G6 M9 GPImisfoldII
   H2O[endoplasmic reticulum] + KLMA_50637_GPI_G6_M9_misf_G3 [endoplasmic reticulum] => 6-O-2-O-alpha-D-mannosyl-(1-2)-{alpha-D-mannosyl-2-O-((2-aminoethyl)phosphoryl)-(1-2)-alpha-D-mannosyl-(1-6)-2-O-((2-aminoethyl)phosphoryl)-alpha-D-mannosyl-(1-4)-alpha-D-glucosaminyl}-O-inositol-P-ceramide C (C26) [endoplasmic reticulum] + KLMA_50637_GPI_G6_M9_misf_G4 [endoplasmic reticulum]

3861. KLMA 50637 GPI G6 M9 cycle accumulation sec acc kar2p complex
   140 H2O[endoplasmic reticulum] + 140 ATP [endoplasmic reticulum] + KLMA_50637_GPI_G6_M9_misf2 [endoplasmic reticulum] => 140 H+[endoplasmic reticulum] + 140 phosphate [endoplasmic reticulum] + 140 ADP [endoplasmic reticulum] + KLMA_50637_GPI_G6_M9_misfolding_acc [endoplasmic reticulum]

3862. KLMA_60002_ERNG_FLI_NG_Cwh41p_complex ER Glycan trimming I
   H2O[endoplasmic reticulum] + KLMA_60002_G3M9 [endoplasmic reticulum] => D-glucose[endoplasmic reticulum] + KLMA_60002_G2M9 [endoplasmic reticulum]

3863. KLMA_60002_ERNG_FLII_NG_Rot2p_complex ER Glycan trimming II
   H2O[endoplasmic reticulum] + KLMA_60002_G2M9 [endoplasmic reticulum] => D-glucose[endoplasmic reticulum] + KLMA_60002_G1M9 [endoplasmic reticulum]

3864. KLMA_60002_ERNG_FLIII_NG_Rot2p_complex ER Glycan trimming III
   H2O[endoplasmic reticulum] + KLMA_60002_G1M9 [endoplasmic reticulum] => D-glucose[endoplasmic reticulum] + KLMA_60002_M9 [endoplasmic reticulum]

3865. KLMA_60002_ERNG_FLIV_NG_Mns1p_complex ER demanosylation I
   H2O[endoplasmic reticulum] + KLMA_60002_M9 [endoplasmic reticulum] => D-mannose [endoplasmic reticulum] + KLMA_60002_M8 [endoplasmic reticulum]

3866. KLMA_60002_M8_s_COPII_normal_ERGL1A_sec_Sec12p_Sar1p_Sec23p_Sec24p_Erv29p_Bet1p_Bos1p_complex Pre budding complex forming for soluble proteins
   H2O[endoplasmic reticulum] + GTP [endoplasmic reticulum] + KLMA_60002_M8 [endoplasmic reticulum] => H+[endoplasmic reticulum] + GDP [endoplasmic reticulum] + phosphate [endoplasmic reticulum] + KLMA_60002_M8_COP_coated [endoplasmic reticulum]

3867. KLMA_60002_M8_COPII_common_ERGLA_Sec12p_Sar1p_Sec23p_Sec24p_Erv29p COPII formation
   KLMA_60002_M8_COP_coated [endoplasmic reticulum] => KLMA 60002 M8 COP coated [cytoplasm]

3868. KLMA_60002_M8_COPII_common_ERGLA_Ypt1p_Uso1p_bug1p_Bet3p_Bet5p_Trs20p_Trs23p_Trs31p_Trs33p COPII fusion
   H2O [cytoplasm] + GTP [cytoplasm] + KLMA 60002 M8 COP coated [cytoplasm] => H+ [cytoplasm] + phosphate [cytoplasm] + GDP [cytoplasm] + KLMA 60002 M8[Golgi] [Golgi]

3869. KLMA 60002 M9 ERAD misfold sec Kar2p complex
   13 H2O[endoplasmic reticulum] + 13 ATP [endoplasmic reticulum] + KLMA_60002_M9 [endoplasmic reticulum] => 13 H+[endoplasmic reticulum] + 13 phosphate [endoplasmic reticulum] + 13 ADP [endoplasmic reticulum] + KLMA_60002_M9_misf [endoplasmic reticulum]

3870. KLMA_60002_M9_ER demanosylation_s_ERAD3A_sec_Mns1p_complex
   H2O[endoplasmic reticulum] + KLMA_60002_M9_misf_G1 [endoplasmic reticulum] => D-mannose [endoplasmic reticulum] + KLMA_60002_M9_misf_G2 [endoplasmic reticulum]

3871. KLMA_60002_M9_ERNG_FL_NG_Htm1p_Pdi1P complex ER demanosylation
   H2O[endoplasmic reticulum] + KLMA_60002_M9_misf_G2 [endoplasmic reticulum] => D-mannose [endoplasmic reticulum] + KLMA_60002_M9_misf_G3 [endoplasmic reticulum]

3872. KLMA 60002 M9 cycle accumulation sec acc kar2p complex
   130 H2O[endoplasmic reticulum] + 130 ATP [endoplasmic reticulum] + KLMA_60002_M9_misf2 [endoplasmic reticulum] => 130 H+[endoplasmic reticulum] + 130 phosphate [endoplasmic reticulum] + 130 ADP [endoplasmic reticulum] + KLMA_60002_M9_misfolding_acc [endoplasmic reticulum]

3873. KLMA_60009_ERNG_FLI_NG_Cwh41p_complex ER Glycan trimming I
   2 H2O[endoplasmic reticulum] + KLMA_60009_G3M9 [endoplasmic reticulum] => 2 D-glucose[endoplasmic reticulum] + KLMA_60009_G2M9 [endoplasmic reticulum]

3874. KLMA_60009_ERNG_FLII_NG_Rot2p_complex ER Glycan trimming II
   2 H2O[endoplasmic reticulum] + KLMA_60009_G2M9 [endoplasmic reticulum] => 2 D-glucose[endoplasmic reticulum] + KLMA_60009_G1M9 [endoplasmic reticulum]

3875. KLMA_60009_ERNG_FLIII_NG_Rot2p_complex ER Glycan trimming III
   2 H2O[endoplasmic reticulum] + KLMA_60009_G1M9 [endoplasmic reticulum] => 2 D-glucose[endoplasmic reticulum] + KLMA_60009_M9 [endoplasmic reticulum]

3876. KLMA_60009_ERNG_FLIV_NG_Mns1p_complex ER demanosylation I
   2 H2O[endoplasmic reticulum] + KLMA_60009_M9 [endoplasmic reticulum] => 2 D-mannose [endoplasmic reticulum] + KLMA_60009_M8 [endoplasmic reticulum]

3877. KLMA_60009_M8_COPII_TransM_ERGL1B_sec_Sec12p_Sar1p_Sec23p_Sec24p_Bet1p_Bos1p_complex Pre budding complex forming for soluble proteins
   H2O[endoplasmic reticulum] + GTP [endoplasmic reticulum] + KLMA_60009_M8 [endoplasmic reticulum] => H+[endoplasmic reticulum] + GDP [endoplasmic reticulum] + phosphate [endoplasmic reticulum] + KLMA_60009_M8_COP_coated [endoplasmic reticulum]

3878. KLMA_60009_M8_COPII_common_ERGLA_Sec12p_Sar1p_Sec23p_Sec24p_Erv29p COPII formation
   KLMA_60009_M8_COP_coated [endoplasmic reticulum] => KLMA 60009 M8 COP coated [cytoplasm]

3879. KLMA_60009_M8_COPII_common_ERGLA_Ypt1p_Uso1p_bug1p_Bet3p_Bet5p_Trs20p_Trs23p_Trs31p_Trs33p COPII fusion
   H2O [cytoplasm] + GTP [cytoplasm] + KLMA 60009 M8 COP coated [cytoplasm] => H+ [cytoplasm] + phosphate [cytoplasm] + GDP [cytoplasm] + KLMA 60009 M8[Golgi] [Golgi]

3880. KLMA 60009 M9 ERAD misfold sec Kar2p complex
   15 H2O[endoplasmic reticulum] + 15 ATP [endoplasmic reticulum] + KLMA_60009_M9 [endoplasmic reticulum] => 15 H+[endoplasmic reticulum] + 15 phosphate [endoplasmic reticulum] + 15 ADP [endoplasmic reticulum] + KLMA_60009_M9_misf [endoplasmic reticulum]

3881. KLMA_30164_GPI_the luminal part of the protein is attached to a GPI anchor via a phosphoethanolaminethe luminal part of the protein is attached to a GPI anchor via a phosphoethanolamine_GPIR_complex
   6-O-2-O-((2-aminoethyl)phosphoryl)-alpha-D-mannosyl-(1-2)-{alpha-D-mannosyl-2-O-((2-aminoethyl)phosphoryl)-(1-2)-alpha-D-mannosyl-(1-6)-2-O-((2-aminoethyl)phosphoryl)-alpha-D-mannosyl-(1-4)-alpha-D-glucosaminyl}-O-acyl-1-phosphatidyl-1D-myo-inositol [endoplasmic reticulum] + KLMA_30164 [endoplasmic reticulum] => H2O[endoplasmic reticulum] + KLMA_30164_GPI_G1 [endoplasmic reticulum]

3882. KLMA_30164_GPI_removes the acyl chain from the inositol_Bst1p
   KLMA_30164_GPI_G1 [endoplasmic reticulum] => palmitate [endoplasmic reticulum membrane] + KLMA_30164_GPI_G2 [endoplasmic reticulum]

3883. KLMA_60009_M9_ER demanosylation_s_ERAD3A_sec_Mns1p_complex
   2 H2O[endoplasmic reticulum] + KLMA_60009_M9_misf_G1 [endoplasmic reticulum] => 2 D-mannose [endoplasmic reticulum] + KLMA_60009_M9_misf_G2 [endoplasmic reticulum]

3884. KLMA_60009_M9_ERNG_FL_NG_Htm1p_Pdi1P complex ER demanosylation
   2 H2O[endoplasmic reticulum] + KLMA_60009_M9_misf_G2 [endoplasmic reticulum] => 2 D-mannose [endoplasmic reticulum] + KLMA_60009_M9_misf_G3 [endoplasmic reticulum]

3885. KLMA 60009 M9 cycle accumulation sec acc kar2p complex
   150 H2O[endoplasmic reticulum] + 150 ATP [endoplasmic reticulum] + KLMA_60009_M9_misf2 [endoplasmic reticulum] => 150 H+[endoplasmic reticulum] + 150 phosphate [endoplasmic reticulum] + 150 ADP [endoplasmic reticulum] + KLMA_60009_M9_misfolding_acc [endoplasmic reticulum]

3886. KLMA_60036_ERNG_FLI_NG_Cwh41p_complex ER Glycan trimming I
   10 H2O[endoplasmic reticulum] + KLMA_60036_G3M9 [endoplasmic reticulum] => 10 D-glucose[endoplasmic reticulum] + KLMA_60036_G2M9 [endoplasmic reticulum]

3887. KLMA_60036_ERNG_FLII_NG_Rot2p_complex ER Glycan trimming II
   10 H2O[endoplasmic reticulum] + KLMA_60036_G2M9 [endoplasmic reticulum] => 10 D-glucose[endoplasmic reticulum] + KLMA_60036_G1M9 [endoplasmic reticulum]

3888. KLMA_60036_ERNG_FLIII_NG_Rot2p_complex ER Glycan trimming III
   10 H2O[endoplasmic reticulum] + KLMA_60036_G1M9 [endoplasmic reticulum] => 10 D-glucose[endoplasmic reticulum] + KLMA_60036_M9 [endoplasmic reticulum]

3889. KLMA_60036_ERNG_FLIV_NG_Mns1p_complex ER demanosylation I
   10 H2O[endoplasmic reticulum] + KLMA_60036_M9 [endoplasmic reticulum] => 10 D-mannose [endoplasmic reticulum] + KLMA_60036_M8 [endoplasmic reticulum]

3890. KLMA_60036_M8_COPII_TransM_ERGL1B_sec_Sec12p_Sar1p_Sec23p_Sec24p_Bet1p_Bos1p_complex Pre budding complex forming for soluble proteins
   H2O[endoplasmic reticulum] + GTP [endoplasmic reticulum] + KLMA_60036_M8 [endoplasmic reticulum] => H+[endoplasmic reticulum] + GDP [endoplasmic reticulum] + phosphate [endoplasmic reticulum] + KLMA_60036_M8_COP_coated [endoplasmic reticulum]

3891. KLMA_60036_M8_COPII_common_ERGLA_Sec12p_Sar1p_Sec23p_Sec24p_Erv29p COPII formation
   KLMA_60036_M8_COP_coated [endoplasmic reticulum] => KLMA 60036 M8 COP coated [cytoplasm]

3892. KLMA_60036_M8_COPII_common_ERGLA_Ypt1p_Uso1p_bug1p_Bet3p_Bet5p_Trs20p_Trs23p_Trs31p_Trs33p COPII fusion
   H2O [cytoplasm] + GTP [cytoplasm] + KLMA 60036 M8 COP coated [cytoplasm] => H+ [cytoplasm] + phosphate [cytoplasm] + GDP [cytoplasm] + KLMA 60036 M8[Golgi] [Golgi]

3893. KLMA 60036 M9 ERAD misfold sec Kar2p complex
   26 H2O[endoplasmic reticulum] + 26 ATP [endoplasmic reticulum] + KLMA_60036_M9 [endoplasmic reticulum] => 26 H+[endoplasmic reticulum] + 26 phosphate [endoplasmic reticulum] + 26 ADP [endoplasmic reticulum] + KLMA_60036_M9_misf [endoplasmic reticulum]

3894. KLMA_60036_M9_ER demanosylation_s_ERAD3A_sec_Mns1p_complex
   10 H2O[endoplasmic reticulum] + KLMA_60036_M9_misf_G1 [endoplasmic reticulum] => 10 D-mannose [endoplasmic reticulum] + KLMA_60036_M9_misf_G2 [endoplasmic reticulum]

3895. KLMA_60036_M9_ERNG_FL_NG_Htm1p_Pdi1P complex ER demanosylation
   10 H2O[endoplasmic reticulum] + KLMA_60036_M9_misf_G2 [endoplasmic reticulum] => 10 D-mannose [endoplasmic reticulum] + KLMA_60036_M9_misf_G3 [endoplasmic reticulum]

3896. KLMA 60036 M9 cycle accumulation sec acc kar2p complex
   260 H2O[endoplasmic reticulum] + 260 ATP [endoplasmic reticulum] + KLMA_60036_M9_misf2 [endoplasmic reticulum] => 260 H+[endoplasmic reticulum] + 260 phosphate [endoplasmic reticulum] + 260 ADP [endoplasmic reticulum] + KLMA_60036_M9_misfolding_acc [endoplasmic reticulum]

3897. KLMA_60037_GPI_removal of the unsaturated acyl chain at the sn-2 position of diacylglycerol to form lyso-GPI_Per1p
   H2O[endoplasmic reticulum] + KLMA_60037_GPI_G2 [endoplasmic reticulum] => oleate [endoplasmic reticulum] + KLMA_60037_GPI_G3 [endoplasmic reticulum]

3898. KLMA_60037_GPI_G6_M9_ER demanosylation_s_ERAD3A_sec_Mns1p_complex
   7 H2O[endoplasmic reticulum] + KLMA_60037_GPI_G6_M9_misf_G1 [endoplasmic reticulum] => 7 D-mannose [endoplasmic reticulum] + KLMA_60037_GPI_G6_M9_misf_G2 [endoplasmic reticulum]

3899. KLMA_60037_GPI_G6_M9_ERNG_FL_NG_Htm1p_Pdi1P complex ER demanosylation
   7 H2O[endoplasmic reticulum] + KLMA_60037_GPI_G6_M9_misf_G2 [endoplasmic reticulum] => 7 D-mannose [endoplasmic reticulum] + KLMA_60037_GPI_G6_M9_misf_G3 [endoplasmic reticulum]

3900. KLMA 60037 GPI G6 M9 GPImisfoldII
   H2O[endoplasmic reticulum] + KLMA_60037_GPI_G6_M9_misf_G3 [endoplasmic reticulum] => 6-O-2-O-alpha-D-mannosyl-(1-2)-{alpha-D-mannosyl-2-O-((2-aminoethyl)phosphoryl)-(1-2)-alpha-D-mannosyl-(1-6)-2-O-((2-aminoethyl)phosphoryl)-alpha-D-mannosyl-(1-4)-alpha-D-glucosaminyl}-O-inositol-P-ceramide C (C26) [endoplasmic reticulum] + KLMA_60037_GPI_G6_M9_misf_G4 [endoplasmic reticulum]

3901. KLMA 60037 GPI G6 M9 cycle accumulation sec acc kar2p complex
   560 H2O[endoplasmic reticulum] + 560 ATP [endoplasmic reticulum] + KLMA_60037_GPI_G6_M9_misf2 [endoplasmic reticulum] => 560 H+[endoplasmic reticulum] + 560 phosphate [endoplasmic reticulum] + 560 ADP [endoplasmic reticulum] + KLMA_60037_GPI_G6_M9_misfolding_acc [endoplasmic reticulum]

3902. KLMA_60040_ERNG_FLI_NG_Cwh41p_complex ER Glycan trimming I
   H2O[endoplasmic reticulum] + KLMA_60040_G3M9 [endoplasmic reticulum] => D-glucose[endoplasmic reticulum] + KLMA_60040_G2M9 [endoplasmic reticulum]

3903. KLMA_60040_ERNG_FLII_NG_Rot2p_complex ER Glycan trimming II
   H2O[endoplasmic reticulum] + KLMA_60040_G2M9 [endoplasmic reticulum] => D-glucose[endoplasmic reticulum] + KLMA_60040_G1M9 [endoplasmic reticulum]

3904. KLMA_60040_ERNG_FLIII_NG_Rot2p_complex ER Glycan trimming III
   H2O[endoplasmic reticulum] + KLMA_60040_G1M9 [endoplasmic reticulum] => D-glucose[endoplasmic reticulum] + KLMA_60040_M9 [endoplasmic reticulum]

3905. KLMA_60040_ERNG_FLIV_NG_Mns1p_complex ER demanosylation I
   H2O[endoplasmic reticulum] + KLMA_60040_M9 [endoplasmic reticulum] => D-mannose [endoplasmic reticulum] + KLMA_60040_M8 [endoplasmic reticulum]

3906. KLMA_60040_M8_COPII_TransM_ERGL1B_sec_Sec12p_Sar1p_Sec23p_Sec24p_Bet1p_Bos1p_complex Pre budding complex forming for soluble proteins
   H2O[endoplasmic reticulum] + GTP [endoplasmic reticulum] + KLMA_60040_M8 [endoplasmic reticulum] => H+[endoplasmic reticulum] + GDP [endoplasmic reticulum] + phosphate [endoplasmic reticulum] + KLMA_60040_M8_COP_coated [endoplasmic reticulum]

3907. KLMA_60040_M8_COPII_common_ERGLA_Sec12p_Sar1p_Sec23p_Sec24p_Erv29p COPII formation
   KLMA_60040_M8_COP_coated [endoplasmic reticulum] => KLMA 60040 M8 COP coated [cytoplasm]

3908. KLMA_60040_M8_COPII_common_ERGLA_Ypt1p_Uso1p_bug1p_Bet3p_Bet5p_Trs20p_Trs23p_Trs31p_Trs33p COPII fusion
   H2O [cytoplasm] + GTP [cytoplasm] + KLMA 60040 M8 COP coated [cytoplasm] => H+ [cytoplasm] + phosphate [cytoplasm] + GDP [cytoplasm] + KLMA 60040 M8[Golgi] [Golgi]

3909. KLMA 60040 M9 ERAD misfold sec Kar2p complex
   10 H2O[endoplasmic reticulum] + 10 ATP [endoplasmic reticulum] + KLMA_60040_M9 [endoplasmic reticulum] => 10 H+[endoplasmic reticulum] + 10 phosphate [endoplasmic reticulum] + 10 ADP [endoplasmic reticulum] + KLMA_60040_M9_misf [endoplasmic reticulum]

3910. KLMA_60040_M9_ER demanosylation_s_ERAD3A_sec_Mns1p_complex
   H2O[endoplasmic reticulum] + KLMA_60040_M9_misf_G1 [endoplasmic reticulum] => D-mannose [endoplasmic reticulum] + KLMA_60040_M9_misf_G2 [endoplasmic reticulum]

3911. KLMA_60040_M9_ERNG_FL_NG_Htm1p_Pdi1P complex ER demanosylation
   H2O[endoplasmic reticulum] + KLMA_60040_M9_misf_G2 [endoplasmic reticulum] => D-mannose [endoplasmic reticulum] + KLMA_60040_M9_misf_G3 [endoplasmic reticulum]

3912. KLMA 60040 M9 cycle accumulation sec acc kar2p complex
   100 H2O[endoplasmic reticulum] + 100 ATP [endoplasmic reticulum] + KLMA_60040_M9_misf2 [endoplasmic reticulum] => 100 H+[endoplasmic reticulum] + 100 phosphate [endoplasmic reticulum] + 100 ADP [endoplasmic reticulum] + KLMA_60040_M9_misfolding_acc [endoplasmic reticulum]

3913. KLMA_60041_ERNG_FLI_NG_Cwh41p_complex ER Glycan trimming I
   H2O[endoplasmic reticulum] + KLMA_60041_G3M9 [endoplasmic reticulum] => D-glucose[endoplasmic reticulum] + KLMA_60041_G2M9 [endoplasmic reticulum]

3914. KLMA_60041_ERNG_FLII_NG_Rot2p_complex ER Glycan trimming II
   H2O[endoplasmic reticulum] + KLMA_60041_G2M9 [endoplasmic reticulum] => D-glucose[endoplasmic reticulum] + KLMA_60041_G1M9 [endoplasmic reticulum]

3915. KLMA_60041_ERNG_FLIII_NG_Rot2p_complex ER Glycan trimming III
   H2O[endoplasmic reticulum] + KLMA_60041_G1M9 [endoplasmic reticulum] => D-glucose[endoplasmic reticulum] + KLMA_60041_M9 [endoplasmic reticulum]

3916. KLMA_60041_ERNG_FLIV_NG_Mns1p_complex ER demanosylation I
   H2O[endoplasmic reticulum] + KLMA_60041_M9 [endoplasmic reticulum] => D-mannose [endoplasmic reticulum] + KLMA_60041_M8 [endoplasmic reticulum]

3917. KLMA_60041_M8_s_COPII_normal_ERGL1A_sec_Sec12p_Sar1p_Sec23p_Sec24p_Erv29p_Bet1p_Bos1p_complex Pre budding complex forming for soluble proteins
   H2O[endoplasmic reticulum] + GTP [endoplasmic reticulum] + KLMA_60041_M8 [endoplasmic reticulum] => H+[endoplasmic reticulum] + GDP [endoplasmic reticulum] + phosphate [endoplasmic reticulum] + KLMA_60041_M8_COP_coated [endoplasmic reticulum]

3918. KLMA_60041_M8_COPII_common_ERGLA_Sec12p_Sar1p_Sec23p_Sec24p_Erv29p COPII formation
   KLMA_60041_M8_COP_coated [endoplasmic reticulum] => KLMA 60041 M8 COP coated [cytoplasm]

3919. KLMA_60041_M8_COPII_common_ERGLA_Ypt1p_Uso1p_bug1p_Bet3p_Bet5p_Trs20p_Trs23p_Trs31p_Trs33p COPII fusion
   H2O [cytoplasm] + GTP [cytoplasm] + KLMA 60041 M8 COP coated [cytoplasm] => H+ [cytoplasm] + phosphate [cytoplasm] + GDP [cytoplasm] + KLMA 60041 M8[Golgi] [Golgi]

3920. KLMA 60041 M9 ERAD misfold sec Kar2p complex
   9 H2O[endoplasmic reticulum] + 9 ATP [endoplasmic reticulum] + KLMA_60041_M9 [endoplasmic reticulum] => 9 H+[endoplasmic reticulum] + 9 phosphate [endoplasmic reticulum] + 9 ADP [endoplasmic reticulum] + KLMA_60041_M9_misf [endoplasmic reticulum]

3921. KLMA_60041_M9_ER demanosylation_s_ERAD3A_sec_Mns1p_complex
   H2O[endoplasmic reticulum] + KLMA_60041_M9_misf_G1 [endoplasmic reticulum] => D-mannose [endoplasmic reticulum] + KLMA_60041_M9_misf_G2 [endoplasmic reticulum]

3922. KLMA_60041_M9_ERNG_FL_NG_Htm1p_Pdi1P complex ER demanosylation
   H2O[endoplasmic reticulum] + KLMA_60041_M9_misf_G2 [endoplasmic reticulum] => D-mannose [endoplasmic reticulum] + KLMA_60041_M9_misf_G3 [endoplasmic reticulum]

3923. KLMA 60041 M9 cycle accumulation sec acc kar2p complex
   90 H2O[endoplasmic reticulum] + 90 ATP [endoplasmic reticulum] + KLMA_60041_M9_misf2 [endoplasmic reticulum] => 90 H+[endoplasmic reticulum] + 90 phosphate [endoplasmic reticulum] + 90 ADP [endoplasmic reticulum] + KLMA_60041_M9_misfolding_acc [endoplasmic reticulum]

3924. KLMA_60055_ERNG_FLI_NG_Cwh41p_complex ER Glycan trimming I
   H2O[endoplasmic reticulum] + KLMA_60055_G3M9 [endoplasmic reticulum] => D-glucose[endoplasmic reticulum] + KLMA_60055_G2M9 [endoplasmic reticulum]

3925. KLMA_60055_ERNG_FLII_NG_Rot2p_complex ER Glycan trimming II
   H2O[endoplasmic reticulum] + KLMA_60055_G2M9 [endoplasmic reticulum] => D-glucose[endoplasmic reticulum] + KLMA_60055_G1M9 [endoplasmic reticulum]

3926. KLMA_60055_ERNG_FLIII_NG_Rot2p_complex ER Glycan trimming III
   H2O[endoplasmic reticulum] + KLMA_60055_G1M9 [endoplasmic reticulum] => D-glucose[endoplasmic reticulum] + KLMA_60055_M9 [endoplasmic reticulum]

3927. KLMA_60055_ERNG_FLIV_NG_Mns1p_complex ER demanosylation I
   H2O[endoplasmic reticulum] + KLMA_60055_M9 [endoplasmic reticulum] => D-mannose [endoplasmic reticulum] + KLMA_60055_M8 [endoplasmic reticulum]

3928. KLMA_60055_M8_COPII_TransM_ERGL1B_sec_Sec12p_Sar1p_Sec23p_Sec24p_Bet1p_Bos1p_complex Pre budding complex forming for soluble proteins
   H2O[endoplasmic reticulum] + GTP [endoplasmic reticulum] + KLMA_60055_M8 [endoplasmic reticulum] => H+[endoplasmic reticulum] + GDP [endoplasmic reticulum] + phosphate [endoplasmic reticulum] + KLMA_60055_M8_COP_coated [endoplasmic reticulum]

3929. KLMA_60055_M8_COPII_common_ERGLA_Sec12p_Sar1p_Sec23p_Sec24p_Erv29p COPII formation
   KLMA_60055_M8_COP_coated [endoplasmic reticulum] => KLMA 60055 M8 COP coated [cytoplasm]

3930. KLMA_60055_M8_COPII_common_ERGLA_Ypt1p_Uso1p_bug1p_Bet3p_Bet5p_Trs20p_Trs23p_Trs31p_Trs33p COPII fusion
   H2O [cytoplasm] + GTP [cytoplasm] + KLMA 60055 M8 COP coated [cytoplasm] => H+ [cytoplasm] + phosphate [cytoplasm] + GDP [cytoplasm] + KLMA 60055 M8[Golgi] [Golgi]

3931. KLMA 60055 M9 ERAD misfold sec Kar2p complex
   13 H2O[endoplasmic reticulum] + 13 ATP [endoplasmic reticulum] + KLMA_60055_M9 [endoplasmic reticulum] => 13 H+[endoplasmic reticulum] + 13 phosphate [endoplasmic reticulum] + 13 ADP [endoplasmic reticulum] + KLMA_60055_M9_misf [endoplasmic reticulum]

3932. KLMA_60055_M9_ER demanosylation_s_ERAD3A_sec_Mns1p_complex
   H2O[endoplasmic reticulum] + KLMA_60055_M9_misf_G1 [endoplasmic reticulum] => D-mannose [endoplasmic reticulum] + KLMA_60055_M9_misf_G2 [endoplasmic reticulum]

3933. KLMA_60055_M9_ERNG_FL_NG_Htm1p_Pdi1P complex ER demanosylation
   H2O[endoplasmic reticulum] + KLMA_60055_M9_misf_G2 [endoplasmic reticulum] => D-mannose [endoplasmic reticulum] + KLMA_60055_M9_misf_G3 [endoplasmic reticulum]

3934. KLMA 60055 M9 cycle accumulation sec acc kar2p complex
   130 H2O[endoplasmic reticulum] + 130 ATP [endoplasmic reticulum] + KLMA_60055_M9_misf2 [endoplasmic reticulum] => 130 H+[endoplasmic reticulum] + 130 phosphate [endoplasmic reticulum] + 130 ADP [endoplasmic reticulum] + KLMA_60055_M9_misfolding_acc [endoplasmic reticulum]

3935. KLMA 60067 ERAD misfold sec Kar2p complex
   15 H2O[endoplasmic reticulum] + 15 ATP [endoplasmic reticulum] + KLMA_60067 [endoplasmic reticulum] => 15 H+[endoplasmic reticulum] + 15 phosphate [endoplasmic reticulum] + 15 ADP [endoplasmic reticulum] + KLMA_60067_misf [endoplasmic reticulum]

3936. KLMA 60067 cycle accumulation sec acc kar2p complex
   150 H2O[endoplasmic reticulum] + 150 ATP [endoplasmic reticulum] + KLMA_60067_misf2 [endoplasmic reticulum] => 150 H+[endoplasmic reticulum] + 150 phosphate [endoplasmic reticulum] + 150 ADP [endoplasmic reticulum] + KLMA_60067_misfolding_acc [endoplasmic reticulum]

3937. KLMA_60067_COPII_TransM_ERGL1B_sec_Sec12p_Sar1p_Sec23p_Sec24p_Bet1p_Bos1p_complex Pre budding complex forming for soluble proteins
   H2O[endoplasmic reticulum] + GTP [endoplasmic reticulum] + KLMA_60067 [endoplasmic reticulum] => H+[endoplasmic reticulum] + GDP [endoplasmic reticulum] + phosphate [endoplasmic reticulum] + KLMA_60067_COP_coated [endoplasmic reticulum]

3938. KLMA_60067_COPII_common_ERGLA_Sec12p_Sar1p_Sec23p_Sec24p_Erv29p COPII formation
   KLMA_60067_COP_coated [endoplasmic reticulum] => KLMA 60067 COP coated [cytoplasm]

Subsystem: Transport